Automatically generated model for Zebrafish-Skin-dko - Zebrafish-Skin-dko (SimonLammmm/ad-pd-retinoid): Folate Metabolism
Organism: an organism or community that the file does not name
14 reactions.
The model file names no subsystems; reactions are grouped by the subsystem or pathway that their identifiers have in BiGG, VMH, KEGG or MetaCyc, so a group may be only a fragment of its pathway.

- Nicotinamide adenine dinucleotide + 5,10-Methylenetetrahydrofolate <=> Nicotinamide adenine dinucleotide - reduced + 5,10-Methenyltetrahydrofolate in the mitochondrial matrix. 5,10-methylenetetrahydrofolate:NAD+ oxidoreductase [mitochondria] (EC 1.5.1.15), no gene assigned.
- Nicotinamide adenine dinucleotide phosphate + 5,10-Methylenetetrahydrofolate <=> Nicotinamide adenine dinucleotide phosphate - reduced + 5,10-Methenyltetrahydrofolate in the mitochondrial matrix. 5,10-methylenetetrahydrofolate:NADP+ oxidoreductase [mitochondria] (EC 1.5.1.15), no gene assigned.
- H2O + 5,10-Methenyltetrahydrofolate <=> H+ + 10-Formyltetrahydrofolate in the mitochondrial matrix. 5,10-Methenyltetrahydrofolate 5-hydrolase (decyclizing) [mitochondria] (EC 3.5.4.9), no gene assigned.
- Nicotinamide adenine dinucleotide phosphate - reduced + proton + Folate => Nicotinamide adenine dinucleotide phosphate + 7,8-Dihydrofolate in the cytoplasm. dihydrofolate:NADP+ oxidoreductase [cytosol] (EC 1.5.1.3), no gene assigned.
- L-Glutamate + 5forthf c <=> 5,6,7,8-Tetrahydrofolate + N-Formimidoyl-L-glutamate in the cytoplasm. 5-Formiminotetrahydrofolate:L-glutamate N-formiminotransferase [cytosol] (EC 2.1.2.5), no gene assigned.
- ATP + Formate + 5,6,7,8-Tetrahydrofolate => ADP + Phosphate + 10-Formyltetrahydrofolate in the cytoplasm. Formate:tetrahydrofolate ligase (ADP-forming) [cytosol] (EC 6.3.4.3), no gene assigned.
- H2O + 5,10-Methenyltetrahydrofolate <=> proton + 10-Formyltetrahydrofolate in the cytoplasm. 5,10-Methenyltetrahydrofolate 5-hydrolase (decyclizing) [cytosol] (EC 3.5.4.9), no gene assigned.
- proton + 5forthf c <=> Ammonia + 5,10-Methenyltetrahydrofolate in the cytoplasm. 5-Formiminotetrahydrofolate ammonia-lyase (cyclizing) [cytosol] (EC 4.3.1.4), no gene assigned.
- Nicotinamide adenine dinucleotide phosphate + 5,10-Methylenetetrahydrofolate <=> Nicotinamide adenine dinucleotide phosphate - reduced + 5,10-Methenyltetrahydrofolate in the cytoplasm. 5,10-methylenetetrahydrofolate:NADP+ oxidoreductase [cytosol] (EC 1.5.1.5), no gene assigned.
- Nicotinamide adenine dinucleotide + 5,10-Methylenetetrahydrofolate <=> Nicotinamide adenine dinucleotide - reduced + 5,10-Methenyltetrahydrofolate in the cytoplasm. 5,10-methylenetetrahydrofolate:NAD+ oxidoreductase [cytosol] (EC 1.5.1.5), no gene assigned.
- ATP + L-Glutamate => ADP + Phosphate in the mitochondrial matrix. Tetrahydrofolyl-[Glu](n):L-glutamate gamma-ligase (ADP-forming) [mitochondria] (EC 6.3.2.17), no gene assigned.
- proton + 5forthf c => Ammonia + 5,10-Methenyltetrahydrofolate in the cytoplasm. 2-Oxobutanoate dehydrogenase [cytosol] (EC 4.3.1.4), no gene assigned.
- Nicotinamide adenine dinucleotide phosphate - reduced + proton + 5,10-Methylenetetrahydrofolate => Nicotinamide adenine dinucleotide phosphate + 5-Methyltetrahydrofolate in the cytoplasm. 5-methyltetrahydrofolate:NADP+ oxidoreductase [cytosol] (EC 1.5.1.20), no gene assigned.
- Nicotinamide adenine dinucleotide + 5-Methyltetrahydrofolate <=> Nicotinamide adenine dinucleotide - reduced + proton + 5,10-Methylenetetrahydrofolate in the cytoplasm. 5-methyltetrahydrofolate:NAD+ oxidoreductase [cytosol] (EC 1.5.1.20), no gene assigned.